Lu2021_Ylipolytica_MODEL2109130007 (rpazuki/Organisms-Of-Interest): Reactions with no subsystem (part 9 of 11)
Organism: an organism or community that the file does not name
1780 reactions and 391 genes.

- 1-phosphatidyl-1D-myo-inositol 4,5-bisphosphate (1-18:0, 2-18:1) [cell envelope] <=> 1-phosphatidyl-1D-myo-inositol 4,5-bisphosphate (1-18:0, 2-18:1) [endoplasmic reticulum membrane]. 1-phosphatidyl-1D-myo-inositol 4,5-bisphosphate (1-18:0, 2-18:1) transport, cell envelope-ER membrane, no gene assigned.
- 1-phosphatidyl-1D-myo-inositol 4,5-bisphosphate (1-18:1, 2-18:1) [cell envelope] <=> 1-phosphatidyl-1D-myo-inositol 4,5-bisphosphate (1-18:1, 2-18:1) [endoplasmic reticulum membrane]. 1-phosphatidyl-1D-myo-inositol 4,5-bisphosphate (1-18:1, 2-18:1) transport, cell envelope-ER membrane, no gene assigned.
- zymosteryl palmitoleate [endoplasmic reticulum membrane] <=> zymosteryl palmitoleate [cell envelope]. zymosteryl palmitoleate transport, ER membrane-cell envelope, no gene assigned.
- H2O + zymosteryl palmitoleate => H+ + zymosterol + palmitoleate in the cell envelope. zymosteryl ester hydrolase (16:1), cell envelope (EC 3.1.1.13), encoded by YLL012W. PMID 15632184.
- zymosteryl oleate [endoplasmic reticulum membrane] <=> zymosteryl oleate [cell envelope]. zymosteryl oleate transport, ER membrane-cell envelope, no gene assigned.
- H2O + zymosteryl oleate => H+ + zymosterol + oleate in the cell envelope. zymosteryl ester hydrolase (18:1), cell envelope (EC 3.1.1.13), encoded by YLL012W. PMID 15632184.
- phosphate [endoplasmic reticulum] => phosphate [endoplasmic reticulum membrane]. phosphate transport, ER-ER membrane, no gene assigned. MetaNetX MNXR102871.
- 1-phosphatidyl-1D-myo-inositol 3,5-bisphosphate (1-16:0, 2-16:1) [vacuolar membrane] <=> 1-phosphatidyl-1D-myo-inositol 3,5-bisphosphate (1-16:0, 2-16:1) [cell envelope]. 1-phosphatidyl-1D-myo-inositol 3,5-bisphosphate (1-16:0, 2-16:1) transport, vacuolar membrane-cell envelope, no gene assigned.
- 1-phosphatidyl-1D-myo-inositol 3,5-bisphosphate (1-16:1, 2-16:1) [vacuolar membrane] <=> 1-phosphatidyl-1D-myo-inositol 3,5-bisphosphate (1-16:1, 2-16:1) [cell envelope]. 1-phosphatidyl-1D-myo-inositol 3,5-bisphosphate (1-16:1, 2-16:1) transport, vacuolar membrane-cell envelope, no gene assigned.
- 1-phosphatidyl-1D-myo-inositol 3,5-bisphosphate (1-18:0, 2-16:1) [vacuolar membrane] <=> 1-phosphatidyl-1D-myo-inositol 3,5-bisphosphate (1-18:0, 2-16:1) [cell envelope]. 1-phosphatidyl-1D-myo-inositol 3,5-bisphosphate (1-18:0, 2-16:1) transport, vacuolar membrane-cell envelope, no gene assigned.
- 1-phosphatidyl-1D-myo-inositol 3,5-bisphosphate (1-18:1, 2-16:1) [vacuolar membrane] <=> 1-phosphatidyl-1D-myo-inositol 3,5-bisphosphate (1-18:1, 2-16:1) [cell envelope]. 1-phosphatidyl-1D-myo-inositol 3,5-bisphosphate (1-18:1, 2-16:1) transport, vacuolar membrane-cell envelope, no gene assigned.
- 1-phosphatidyl-1D-myo-inositol 3,5-bisphosphate (1-16:0, 2-18:1) [vacuolar membrane] <=> 1-phosphatidyl-1D-myo-inositol 3,5-bisphosphate (1-16:0, 2-18:1) [cell envelope]. 1-phosphatidyl-1D-myo-inositol 3,5-bisphosphate (1-16:0, 2-18:1) transport, vacuolar membrane-cell envelope, no gene assigned.
- 1-phosphatidyl-1D-myo-inositol 3,5-bisphosphate (1-16:1, 2-18:1) [vacuolar membrane] <=> 1-phosphatidyl-1D-myo-inositol 3,5-bisphosphate (1-16:1, 2-18:1) [cell envelope]. 1-phosphatidyl-1D-myo-inositol 3,5-bisphosphate (1-16:1, 2-18:1) transport, vacuolar membrane-cell envelope, no gene assigned.
- 1-phosphatidyl-1D-myo-inositol 3,5-bisphosphate (1-18:0, 2-18:1) [vacuolar membrane] <=> 1-phosphatidyl-1D-myo-inositol 3,5-bisphosphate (1-18:0, 2-18:1) [cell envelope]. 1-phosphatidyl-1D-myo-inositol 3,5-bisphosphate (1-18:0, 2-18:1) transport, vacuolar membrane-cell envelope, no gene assigned.
- 1-phosphatidyl-1D-myo-inositol 3,5-bisphosphate (1-18:1, 2-18:1) [vacuolar membrane] <=> 1-phosphatidyl-1D-myo-inositol 3,5-bisphosphate (1-18:1, 2-18:1) [cell envelope]. 1-phosphatidyl-1D-myo-inositol 3,5-bisphosphate (1-18:1, 2-18:1) transport, vacuolar membrane-cell envelope, no gene assigned.
- H+ [mitochondrion] <=> H+ [mitochondrial membrane]. H+ transport, mitochondrion-mitochondrial membrane, no gene assigned. MetaNetX MNXR100765.
- CMP [mitochondrion] <=> CMP [mitochondrial membrane]. CMP transport, mitochondrion-mitochondrial membrane, encoded by YBR192W. MetaNetX MNXR96806.
- phosphate [mitochondrion] <=> phosphate [mitochondrial membrane]. phosphate transport, mitochondrion-mitochondrial membrane, encoded by YER053C or YER053C or YLR348C. MetaNetX MNXR102871.
- diphosphate [mitochondrion] <=> diphosphate [mitochondrial membrane]. diphosphate transport, mitochondrion-mitochondrial membrane, no gene assigned. MetaNetX MNXR103112.
- ATP + H2O => ADP + H+ + phosphate in the cytoplasm. non-growth associated maintenance reaction, no gene assigned.
- 0.409007 Ala-tRNA(Ala) + 0.14326 Arg-tRNA(Arg) + 0.0906627 Asn-tRNA(Asn) + 0.265213 Asp-tRNA(Asp) + 0.00588372 Cys-tRNA(Cys) + 0.0939612 Gln-tRNA(Gln) + 0.269046 Glu-tRNA(Glu) + 0.258884 Gly-tRNA(Gly) + 0.0591046 His-tRNA(His) + 0.171787 Ile-tRNA(Ile) + 0.264232 Leu-tRNA(Leu) + 0.255139 Lys-tRNA(Lys) + 0.0451976 Met-tRNA(Met) + 0.119368 Phe-tRNA(Phe) + 0.146825 Pro-tRNA(Pro) + 0.165279 Ser-tRNA(Ser) + 0.170628 Thr-tRNA(Thr) + 0.0253178 Trp-tRNA(Trp) + 0.0909302 Tyr-tRNA(Tyr) + 0.235884 Val-tRNA(Val) => 0.409007 tRNA(Ala) + 0.14326 tRNA(Arg) + 0.0906627 tRNA(Asn) + 0.265213 tRNA(Asp) + 0.00588372 tRNA(Cys) + 0.0939612 tRNA(Gln) + 0.269046 tRNA(Glu) + 0.258884 tRNA(Gly) + 0.0591046 tRNA(His) + 0.171787 tRNA(Ile) + 0.264232 tRNA(Leu) + 0.255139 tRNA(Lys) + 0.0451976 tRNA(Met) + 0.119368 tRNA(Phe) + 0.146825 tRNA(Pro) + 0.165279 tRNA(Ser) + 0.170628 tRNA(Thr) + 0.0253178 tRNA(Trp) + 0.0909302 tRNA(Tyr) + 0.235884 tRNA(Val) + protein in the cytoplasm. protein pseudoreaction, no gene assigned.
- Arg-tRNA(Arg) + Protein <=> H+ + tRNA(Arg) + L-Arginyl-protein in the cytoplasm. L-arginyl-tRNA(Arg):protein arginyltransferase (EC 2.3.2.8), encoded by YGL017W. KEGG R03862; MetaNetX MNXR108483. added after new annotation (PR #142)
- H2O + D-tyrosyl-tRNA(Tyr) <=> H+ + tRNA(Tyr) + D-tyrosine in the cytoplasm. D-aminoacyl-tRNA deacylase (DTD) (EC 3.1.1.96) (D-tyrosyl-tRNA(Tyr) deacylase) (Gly-tRNA(Ala) deacylase) (EC 3.1.1.-), encoded by YDL219W. added after new annotation (PR #142)
- ceramide-1 (C24) [Golgi] => 0.652142 ceramide backbone [Golgi] + 0.284483 C18:0 chain [cytoplasm] + 0.368644 C24:0 chain [cytoplasm]. ceramide-1 (C24) [Golgi] SLIME rxn, no gene assigned. pseudo-reaction part of the SLIMEr formalism (PR #112); units in mg/gDWh
- ceramide-1 (C26) [Golgi] => 0.680196 ceramide backbone [Golgi] + 0.284483 C18:0 chain [cytoplasm] + 0.396698 C26:0 chain [cytoplasm]. ceramide-1 (C26) [Golgi] SLIME rxn, no gene assigned. pseudo-reaction part of the SLIMEr formalism (PR #112); units in mg/gDWh
- ceramide-2 (C24) [Golgi] => 0.668141 ceramide backbone [Golgi] + 0.284483 C18:0 chain [cytoplasm] + 0.368644 C24:0 chain [cytoplasm]. ceramide-2 (C24) [Golgi] SLIME rxn, no gene assigned. pseudo-reaction part of the SLIMEr formalism (PR #112); units in mg/gDWh
- ceramide-2 (C26) [Golgi] => 0.696195 ceramide backbone [Golgi] + 0.284483 C18:0 chain [cytoplasm] + 0.396698 C26:0 chain [cytoplasm]. ceramide-2 (C26) [Golgi] SLIME rxn, no gene assigned. pseudo-reaction part of the SLIMEr formalism (PR #112); units in mg/gDWh
- ceramide-4 (C24) [Golgi] => 0.70014 ceramide backbone [Golgi] + 0.284483 C18:0 chain [cytoplasm] + 0.368644 C24:0 chain [cytoplasm]. ceramide-4 (C24) [Golgi] SLIME rxn, no gene assigned. pseudo-reaction part of the SLIMEr formalism (PR #112); units in mg/gDWh
- ceramide-4 (C26) [Golgi] => 0.728194 ceramide backbone [Golgi] + 0.284483 C18:0 chain [cytoplasm] + 0.396698 C26:0 chain [cytoplasm]. ceramide-4 (C26) [Golgi] SLIME rxn, no gene assigned. pseudo-reaction part of the SLIMEr formalism (PR #112); units in mg/gDWh
- phytosphingosine [endoplasmic reticulum] => 0.317513 long-chain base backbone [endoplasmic reticulum] + 0.284483 C18:0 chain [cytoplasm]. phytosphingosine [endoplasmic reticulum] SLIME rxn, no gene assigned. pseudo-reaction part of the SLIMEr formalism (PR #112); units in mg/gDWh
- long-chain base backbone [endoplasmic reticulum] => long-chain base backbone [cytoplasm]. long-chain base transport, no gene assigned. pseudo-reaction part of the SLIMEr formalism (PR #112); units in mg/gDWh
- phytosphingosine 1-phosphate [endoplasmic reticulum] => 0.397493 long-chain base phosphate backbone [endoplasmic reticulum] + 0.284483 C18:0 chain [cytoplasm]. phytosphingosine 1-phosphate [endoplasmic reticulum] SLIME rxn, no gene assigned. pseudo-reaction part of the SLIMEr formalism (PR #112); units in mg/gDWh
- long-chain base phosphate backbone [endoplasmic reticulum] => long-chain base phosphate backbone [cytoplasm]. long-chain base phosphate transport, no gene assigned. pseudo-reaction part of the SLIMEr formalism (PR #112); units in mg/gDWh
- sphinganine [endoplasmic reticulum] => 0.302521 long-chain base backbone [endoplasmic reticulum] + 0.284483 C18:0 chain [cytoplasm]. sphinganine [endoplasmic reticulum] SLIME rxn, no gene assigned. pseudo-reaction part of the SLIMEr formalism (PR #112); units in mg/gDWh
- sphinganine 1-phosphate [endoplasmic reticulum] => 0.380485 long-chain base phosphate backbone [endoplasmic reticulum] + 0.284483 C18:0 chain [cytoplasm]. sphinganine 1-phosphate [endoplasmic reticulum] SLIME rxn, no gene assigned. pseudo-reaction part of the SLIMEr formalism (PR #112); units in mg/gDWh
- sn-2-acyl-1-lysophosphatidylinositol (16:1) [endoplasmic reticulum membrane] => 0.564567 sn-2-acyl-1-lysophosphatidylinositol backbone [endoplasmic reticulum membrane] + 0.254413 C16:1 chain [cytoplasm]. sn-2-acyl-1-lysophosphatidylinositol (16:1) [endoplasmic reticulum membrane] SLIME rxn, no gene assigned. pseudo-reaction part of the SLIMEr formalism (PR #112); units in mg/gDWh
- sn-2-acyl-1-lysophosphatidylinositol backbone [endoplasmic reticulum membrane] => sn-2-acyl-1-lysophosphatidylinositol backbone [cytoplasm]. sn-2-acyl-1-lysophosphatidylinositol transport, no gene assigned. pseudo-reaction part of the SLIMEr formalism (PR #112); units in mg/gDWh
- sn-2-acyl-1-lysophosphatidylinositol (18:1) [endoplasmic reticulum membrane] => 0.592621 sn-2-acyl-1-lysophosphatidylinositol backbone [endoplasmic reticulum membrane] + 0.282467 C18:1 chain [cytoplasm]. sn-2-acyl-1-lysophosphatidylinositol (18:1) [endoplasmic reticulum membrane] SLIME rxn, no gene assigned. pseudo-reaction part of the SLIMEr formalism (PR #112); units in mg/gDWh
- phosphatidylglycerol (1-16:0, 2-16:1) [mitochondrial membrane] => 0.720965 phosphatidylglycerol backbone [mitochondrial membrane] + 0.256429 C16:0 chain [cytoplasm] + 0.254413 C16:1 chain [cytoplasm]. phosphatidylglycerol (1-16:0, 2-16:1) [mitochondrial membrane] SLIME rxn, no gene assigned. pseudo-reaction part of the SLIMEr formalism (PR #112); units in mg/gDWh
- phosphatidylglycerol backbone [mitochondrial membrane] => phosphatidylglycerol backbone [cytoplasm]. phosphatidylglycerol transport, no gene assigned. pseudo-reaction part of the SLIMEr formalism (PR #112); units in mg/gDWh
- phosphatidylglycerol (1-16:1, 2-16:1) [mitochondrial membrane] => 0.71895 phosphatidylglycerol backbone [mitochondrial membrane] + 0.508826 C16:1 chain [cytoplasm]. phosphatidylglycerol (1-16:1, 2-16:1) [mitochondrial membrane] SLIME rxn, no gene assigned. pseudo-reaction part of the SLIMEr formalism (PR #112); units in mg/gDWh
- phosphatidylglycerol (1-18:0, 2-16:1) [mitochondrial membrane] => 0.749019 phosphatidylglycerol backbone [mitochondrial membrane] + 0.254413 C16:1 chain [cytoplasm] + 0.284483 C18:0 chain [cytoplasm]. phosphatidylglycerol (1-18:0, 2-16:1) [mitochondrial membrane] SLIME rxn, no gene assigned. pseudo-reaction part of the SLIMEr formalism (PR #112); units in mg/gDWh
- phosphatidylglycerol (1-18:1, 2-16:1) [mitochondrial membrane] => 0.747003 phosphatidylglycerol backbone [mitochondrial membrane] + 0.254413 C16:1 chain [cytoplasm] + 0.282467 C18:1 chain [cytoplasm]. phosphatidylglycerol (1-18:1, 2-16:1) [mitochondrial membrane] SLIME rxn, no gene assigned. pseudo-reaction part of the SLIMEr formalism (PR #112); units in mg/gDWh
- phosphatidylglycerol (1-16:0, 2-18:1) [mitochondrial membrane] => 0.749019 phosphatidylglycerol backbone [mitochondrial membrane] + 0.256429 C16:0 chain [cytoplasm] + 0.282467 C18:1 chain [cytoplasm]. phosphatidylglycerol (1-16:0, 2-18:1) [mitochondrial membrane] SLIME rxn, no gene assigned. pseudo-reaction part of the SLIMEr formalism (PR #112); units in mg/gDWh
- phosphatidylglycerol (1-16:1, 2-18:1) [mitochondrial membrane] => 0.747003 phosphatidylglycerol backbone [mitochondrial membrane] + 0.254413 C16:1 chain [cytoplasm] + 0.282467 C18:1 chain [cytoplasm]. phosphatidylglycerol (1-16:1, 2-18:1) [mitochondrial membrane] SLIME rxn, no gene assigned. pseudo-reaction part of the SLIMEr formalism (PR #112); units in mg/gDWh
- cardiolipin (1-16:0, 2-16:1, 3-16:0, 4-16:1) [mitochondrial membrane] => 1.35185 cardiolipin backbone [mitochondrial membrane] + 0.512858 C16:0 chain [cytoplasm] + 0.508826 C16:1 chain [cytoplasm]. cardiolipin (1-16:0, 2-16:1, 3-16:0, 4-16:1) [mitochondrial membrane] SLIME rxn, no gene assigned. pseudo-reaction part of the SLIMEr formalism (PR #112); units in mg/gDWh
- cardiolipin backbone [mitochondrial membrane] => cardiolipin backbone [cytoplasm]. cardiolipin transport, no gene assigned. pseudo-reaction part of the SLIMEr formalism (PR #112); units in mg/gDWh
- cardiolipin (1-16:0, 2-16:1, 3-16:1, 4-16:1) [mitochondrial membrane] => 1.34782 cardiolipin backbone [mitochondrial membrane] + 0.256429 C16:0 chain [cytoplasm] + 0.763239 C16:1 chain [cytoplasm]. cardiolipin (1-16:0, 2-16:1, 3-16:1, 4-16:1) [mitochondrial membrane] SLIME rxn, no gene assigned. pseudo-reaction part of the SLIMEr formalism (PR #112); units in mg/gDWh
- cardiolipin (1-16:0, 2-16:1, 3-18:0, 4-16:1) [mitochondrial membrane] => 1.37991 cardiolipin backbone [mitochondrial membrane] + 0.256429 C16:0 chain [cytoplasm] + 0.508826 C16:1 chain [cytoplasm] + 0.284483 C18:0 chain [cytoplasm]. cardiolipin (1-16:0, 2-16:1, 3-18:0, 4-16:1) [mitochondrial membrane] SLIME rxn, no gene assigned. pseudo-reaction part of the SLIMEr formalism (PR #112); units in mg/gDWh
- cardiolipin (1-16:0, 2-16:1, 3-18:1, 4-16:1) [mitochondrial membrane] => 1.37587 cardiolipin backbone [mitochondrial membrane] + 0.256429 C16:0 chain [cytoplasm] + 0.508826 C16:1 chain [cytoplasm] + 0.282467 C18:1 chain [cytoplasm]. cardiolipin (1-16:0, 2-16:1, 3-18:1, 4-16:1) [mitochondrial membrane] SLIME rxn, no gene assigned. pseudo-reaction part of the SLIMEr formalism (PR #112); units in mg/gDWh
- cardiolipin (1-16:0, 2-16:1, 3-16:0, 4-18:1) [mitochondrial membrane] => 1.37991 cardiolipin backbone [mitochondrial membrane] + 0.512858 C16:0 chain [cytoplasm] + 0.254413 C16:1 chain [cytoplasm] + 0.282467 C18:1 chain [cytoplasm]. cardiolipin (1-16:0, 2-16:1, 3-16:0, 4-18:1) [mitochondrial membrane] SLIME rxn, no gene assigned. pseudo-reaction part of the SLIMEr formalism (PR #112); units in mg/gDWh
- cardiolipin (1-16:0, 2-16:1, 3-16:1, 4-18:1) [mitochondrial membrane] => 1.37587 cardiolipin backbone [mitochondrial membrane] + 0.256429 C16:0 chain [cytoplasm] + 0.508826 C16:1 chain [cytoplasm] + 0.282467 C18:1 chain [cytoplasm]. cardiolipin (1-16:0, 2-16:1, 3-16:1, 4-18:1) [mitochondrial membrane] SLIME rxn, no gene assigned. pseudo-reaction part of the SLIMEr formalism (PR #112); units in mg/gDWh
- cardiolipin (1-16:1, 2-16:1, 3-16:0, 4-16:1) [mitochondrial membrane] => 1.34984 cardiolipin backbone [mitochondrial membrane] + 0.256429 C16:0 chain [cytoplasm] + 0.763239 C16:1 chain [cytoplasm]. cardiolipin (1-16:1, 2-16:1, 3-16:0, 4-16:1) [mitochondrial membrane] SLIME rxn, no gene assigned. pseudo-reaction part of the SLIMEr formalism (PR #112); units in mg/gDWh
- cardiolipin (1-16:1, 2-16:1, 3-16:1, 4-16:1) [mitochondrial membrane] => 1.3458 cardiolipin backbone [mitochondrial membrane] + 1.01765 C16:1 chain [cytoplasm]. cardiolipin (1-16:1, 2-16:1, 3-16:1, 4-16:1) [mitochondrial membrane] SLIME rxn, no gene assigned. pseudo-reaction part of the SLIMEr formalism (PR #112); units in mg/gDWh
- cardiolipin (1-16:1, 2-16:1, 3-18:0, 4-16:1) [mitochondrial membrane] => 1.37789 cardiolipin backbone [mitochondrial membrane] + 0.763239 C16:1 chain [cytoplasm] + 0.284483 C18:0 chain [cytoplasm]. cardiolipin (1-16:1, 2-16:1, 3-18:0, 4-16:1) [mitochondrial membrane] SLIME rxn, no gene assigned. pseudo-reaction part of the SLIMEr formalism (PR #112); units in mg/gDWh
- cardiolipin (1-16:1, 2-16:1, 3-18:1, 4-16:1) [mitochondrial membrane] => 1.37386 cardiolipin backbone [mitochondrial membrane] + 0.763239 C16:1 chain [cytoplasm] + 0.282467 C18:1 chain [cytoplasm]. cardiolipin (1-16:1, 2-16:1, 3-18:1, 4-16:1) [mitochondrial membrane] SLIME rxn, no gene assigned. pseudo-reaction part of the SLIMEr formalism (PR #112); units in mg/gDWh
- cardiolipin (1-16:1, 2-16:1, 3-16:0, 4-18:1) [mitochondrial membrane] => 1.37789 cardiolipin backbone [mitochondrial membrane] + 0.256429 C16:0 chain [cytoplasm] + 0.508826 C16:1 chain [cytoplasm] + 0.282467 C18:1 chain [cytoplasm]. cardiolipin (1-16:1, 2-16:1, 3-16:0, 4-18:1) [mitochondrial membrane] SLIME rxn, no gene assigned. pseudo-reaction part of the SLIMEr formalism (PR #112); units in mg/gDWh
- cardiolipin (1-16:1, 2-16:1, 3-16:1, 4-18:1) [mitochondrial membrane] => 1.37386 cardiolipin backbone [mitochondrial membrane] + 0.763239 C16:1 chain [cytoplasm] + 0.282467 C18:1 chain [cytoplasm]. cardiolipin (1-16:1, 2-16:1, 3-16:1, 4-18:1) [mitochondrial membrane] SLIME rxn, no gene assigned. pseudo-reaction part of the SLIMEr formalism (PR #112); units in mg/gDWh
- cardiolipin (1-18:0, 2-16:1, 3-16:0, 4-16:1) [mitochondrial membrane] => 1.37991 cardiolipin backbone [mitochondrial membrane] + 0.256429 C16:0 chain [cytoplasm] + 0.508826 C16:1 chain [cytoplasm] + 0.284483 C18:0 chain [cytoplasm]. cardiolipin (1-18:0, 2-16:1, 3-16:0, 4-16:1) [mitochondrial membrane] SLIME rxn, no gene assigned. pseudo-reaction part of the SLIMEr formalism (PR #112); units in mg/gDWh
- cardiolipin (1-18:0, 2-16:1, 3-16:1, 4-16:1) [mitochondrial membrane] => 1.37587 cardiolipin backbone [mitochondrial membrane] + 0.763239 C16:1 chain [cytoplasm] + 0.284483 C18:0 chain [cytoplasm]. cardiolipin (1-18:0, 2-16:1, 3-16:1, 4-16:1) [mitochondrial membrane] SLIME rxn, no gene assigned. pseudo-reaction part of the SLIMEr formalism (PR #112); units in mg/gDWh
- cardiolipin (1-18:0, 2-16:1, 3-18:0, 4-16:1) [mitochondrial membrane] => 1.40796 cardiolipin backbone [mitochondrial membrane] + 0.508826 C16:1 chain [cytoplasm] + 0.568965 C18:0 chain [cytoplasm]. cardiolipin (1-18:0, 2-16:1, 3-18:0, 4-16:1) [mitochondrial membrane] SLIME rxn, no gene assigned. pseudo-reaction part of the SLIMEr formalism (PR #112); units in mg/gDWh
- cardiolipin (1-18:0, 2-16:1, 3-18:1, 4-16:1) [mitochondrial membrane] => 1.40393 cardiolipin backbone [mitochondrial membrane] + 0.508826 C16:1 chain [cytoplasm] + 0.284483 C18:0 chain [cytoplasm] + 0.282467 C18:1 chain [cytoplasm]. cardiolipin (1-18:0, 2-16:1, 3-18:1, 4-16:1) [mitochondrial membrane] SLIME rxn, no gene assigned. pseudo-reaction part of the SLIMEr formalism (PR #112); units in mg/gDWh
- cardiolipin (1-18:0, 2-16:1, 3-16:0, 4-18:1) [mitochondrial membrane] => 1.40796 cardiolipin backbone [mitochondrial membrane] + 0.256429 C16:0 chain [cytoplasm] + 0.254413 C16:1 chain [cytoplasm] + 0.284483 C18:0 chain [cytoplasm] + 0.282467 C18:1 chain [cytoplasm]. cardiolipin (1-18:0, 2-16:1, 3-16:0, 4-18:1) [mitochondrial membrane] SLIME rxn, no gene assigned. pseudo-reaction part of the SLIMEr formalism (PR #112); units in mg/gDWh
- cardiolipin (1-18:0, 2-16:1, 3-16:1, 4-18:1) [mitochondrial membrane] => 1.40393 cardiolipin backbone [mitochondrial membrane] + 0.508826 C16:1 chain [cytoplasm] + 0.284483 C18:0 chain [cytoplasm] + 0.282467 C18:1 chain [cytoplasm]. cardiolipin (1-18:0, 2-16:1, 3-16:1, 4-18:1) [mitochondrial membrane] SLIME rxn, no gene assigned. pseudo-reaction part of the SLIMEr formalism (PR #112); units in mg/gDWh
- cardiolipin (1-18:1, 2-16:1, 3-16:0, 4-16:1) [mitochondrial membrane] => 1.37789 cardiolipin backbone [mitochondrial membrane] + 0.256429 C16:0 chain [cytoplasm] + 0.508826 C16:1 chain [cytoplasm] + 0.282467 C18:1 chain [cytoplasm]. cardiolipin (1-18:1, 2-16:1, 3-16:0, 4-16:1) [mitochondrial membrane] SLIME rxn, no gene assigned. pseudo-reaction part of the SLIMEr formalism (PR #112); units in mg/gDWh
- cardiolipin (1-18:1, 2-16:1, 3-16:1, 4-16:1) [mitochondrial membrane] => 1.37386 cardiolipin backbone [mitochondrial membrane] + 0.763239 C16:1 chain [cytoplasm] + 0.282467 C18:1 chain [cytoplasm]. cardiolipin (1-18:1, 2-16:1, 3-16:1, 4-16:1) [mitochondrial membrane] SLIME rxn, no gene assigned. pseudo-reaction part of the SLIMEr formalism (PR #112); units in mg/gDWh
- cardiolipin (1-18:1, 2-16:1, 3-18:0, 4-16:1) [mitochondrial membrane] => 1.40594 cardiolipin backbone [mitochondrial membrane] + 0.508826 C16:1 chain [cytoplasm] + 0.284483 C18:0 chain [cytoplasm] + 0.282467 C18:1 chain [cytoplasm]. cardiolipin (1-18:1, 2-16:1, 3-18:0, 4-16:1) [mitochondrial membrane] SLIME rxn, no gene assigned. pseudo-reaction part of the SLIMEr formalism (PR #112); units in mg/gDWh
- cardiolipin (1-18:1, 2-16:1, 3-18:1, 4-16:1) [mitochondrial membrane] => 1.40191 cardiolipin backbone [mitochondrial membrane] + 0.508826 C16:1 chain [cytoplasm] + 0.564934 C18:1 chain [cytoplasm]. cardiolipin (1-18:1, 2-16:1, 3-18:1, 4-16:1) [mitochondrial membrane] SLIME rxn, no gene assigned. pseudo-reaction part of the SLIMEr formalism (PR #112); units in mg/gDWh
- cardiolipin (1-18:1, 2-16:1, 3-16:0, 4-18:1) [mitochondrial membrane] => 1.40594 cardiolipin backbone [mitochondrial membrane] + 0.256429 C16:0 chain [cytoplasm] + 0.254413 C16:1 chain [cytoplasm] + 0.564934 C18:1 chain [cytoplasm]. cardiolipin (1-18:1, 2-16:1, 3-16:0, 4-18:1) [mitochondrial membrane] SLIME rxn, no gene assigned. pseudo-reaction part of the SLIMEr formalism (PR #112); units in mg/gDWh
- cardiolipin (1-18:1, 2-16:1, 3-16:1, 4-18:1) [mitochondrial membrane] => 1.40191 cardiolipin backbone [mitochondrial membrane] + 0.508826 C16:1 chain [cytoplasm] + 0.564934 C18:1 chain [cytoplasm]. cardiolipin (1-18:1, 2-16:1, 3-16:1, 4-18:1) [mitochondrial membrane] SLIME rxn, no gene assigned. pseudo-reaction part of the SLIMEr formalism (PR #112); units in mg/gDWh
- cardiolipin (1-16:0, 2-18:1, 3-16:0, 4-16:1) [mitochondrial membrane] => 1.37991 cardiolipin backbone [mitochondrial membrane] + 0.512858 C16:0 chain [cytoplasm] + 0.254413 C16:1 chain [cytoplasm] + 0.282467 C18:1 chain [cytoplasm]. cardiolipin (1-16:0, 2-18:1, 3-16:0, 4-16:1) [mitochondrial membrane] SLIME rxn, no gene assigned. pseudo-reaction part of the SLIMEr formalism (PR #112); units in mg/gDWh
- cardiolipin (1-16:0, 2-18:1, 3-16:1, 4-16:1) [mitochondrial membrane] => 1.37587 cardiolipin backbone [mitochondrial membrane] + 0.256429 C16:0 chain [cytoplasm] + 0.508826 C16:1 chain [cytoplasm] + 0.282467 C18:1 chain [cytoplasm]. cardiolipin (1-16:0, 2-18:1, 3-16:1, 4-16:1) [mitochondrial membrane] SLIME rxn, no gene assigned. pseudo-reaction part of the SLIMEr formalism (PR #112); units in mg/gDWh
- cardiolipin (1-16:0, 2-18:1, 3-18:0, 4-16:1) [mitochondrial membrane] => 1.40796 cardiolipin backbone [mitochondrial membrane] + 0.256429 C16:0 chain [cytoplasm] + 0.254413 C16:1 chain [cytoplasm] + 0.284483 C18:0 chain [cytoplasm] + 0.282467 C18:1 chain [cytoplasm]. cardiolipin (1-16:0, 2-18:1, 3-18:0, 4-16:1) [mitochondrial membrane] SLIME rxn, no gene assigned. pseudo-reaction part of the SLIMEr formalism (PR #112); units in mg/gDWh
- cardiolipin (1-16:0, 2-18:1, 3-18:1, 4-16:1) [mitochondrial membrane] => 1.40393 cardiolipin backbone [mitochondrial membrane] + 0.256429 C16:0 chain [cytoplasm] + 0.254413 C16:1 chain [cytoplasm] + 0.564934 C18:1 chain [cytoplasm]. cardiolipin (1-16:0, 2-18:1, 3-18:1, 4-16:1) [mitochondrial membrane] SLIME rxn, no gene assigned. pseudo-reaction part of the SLIMEr formalism (PR #112); units in mg/gDWh
- cardiolipin (1-16:0, 2-18:1, 3-16:0, 4-18:1) [mitochondrial membrane] => 1.40796 cardiolipin backbone [mitochondrial membrane] + 0.512858 C16:0 chain [cytoplasm] + 0.564934 C18:1 chain [cytoplasm]. cardiolipin (1-16:0, 2-18:1, 3-16:0, 4-18:1) [mitochondrial membrane] SLIME rxn, no gene assigned. pseudo-reaction part of the SLIMEr formalism (PR #112); units in mg/gDWh
- cardiolipin (1-16:0, 2-18:1, 3-16:1, 4-18:1) [mitochondrial membrane] => 1.40393 cardiolipin backbone [mitochondrial membrane] + 0.256429 C16:0 chain [cytoplasm] + 0.254413 C16:1 chain [cytoplasm] + 0.564934 C18:1 chain [cytoplasm]. cardiolipin (1-16:0, 2-18:1, 3-16:1, 4-18:1) [mitochondrial membrane] SLIME rxn, no gene assigned. pseudo-reaction part of the SLIMEr formalism (PR #112); units in mg/gDWh
- cardiolipin (1-16:1, 2-18:1, 3-16:0, 4-16:1) [mitochondrial membrane] => 1.37789 cardiolipin backbone [mitochondrial membrane] + 0.256429 C16:0 chain [cytoplasm] + 0.508826 C16:1 chain [cytoplasm] + 0.282467 C18:1 chain [cytoplasm]. cardiolipin (1-16:1, 2-18:1, 3-16:0, 4-16:1) [mitochondrial membrane] SLIME rxn, no gene assigned. pseudo-reaction part of the SLIMEr formalism (PR #112); units in mg/gDWh
- cardiolipin (1-16:1, 2-18:1, 3-16:1, 4-16:1) [mitochondrial membrane] => 1.37386 cardiolipin backbone [mitochondrial membrane] + 0.763239 C16:1 chain [cytoplasm] + 0.282467 C18:1 chain [cytoplasm]. cardiolipin (1-16:1, 2-18:1, 3-16:1, 4-16:1) [mitochondrial membrane] SLIME rxn, no gene assigned. pseudo-reaction part of the SLIMEr formalism (PR #112); units in mg/gDWh
- cardiolipin (1-16:1, 2-18:1, 3-18:0, 4-16:1) [mitochondrial membrane] => 1.40594 cardiolipin backbone [mitochondrial membrane] + 0.508826 C16:1 chain [cytoplasm] + 0.284483 C18:0 chain [cytoplasm] + 0.282467 C18:1 chain [cytoplasm]. cardiolipin (1-16:1, 2-18:1, 3-18:0, 4-16:1) [mitochondrial membrane] SLIME rxn, no gene assigned. pseudo-reaction part of the SLIMEr formalism (PR #112); units in mg/gDWh
- cardiolipin (1-16:1, 2-18:1, 3-18:1, 4-16:1) [mitochondrial membrane] => 1.40191 cardiolipin backbone [mitochondrial membrane] + 0.508826 C16:1 chain [cytoplasm] + 0.564934 C18:1 chain [cytoplasm]. cardiolipin (1-16:1, 2-18:1, 3-18:1, 4-16:1) [mitochondrial membrane] SLIME rxn, no gene assigned. pseudo-reaction part of the SLIMEr formalism (PR #112); units in mg/gDWh
- cardiolipin (1-16:1, 2-18:1, 3-16:0, 4-18:1) [mitochondrial membrane] => 1.40594 cardiolipin backbone [mitochondrial membrane] + 0.256429 C16:0 chain [cytoplasm] + 0.254413 C16:1 chain [cytoplasm] + 0.564934 C18:1 chain [cytoplasm]. cardiolipin (1-16:1, 2-18:1, 3-16:0, 4-18:1) [mitochondrial membrane] SLIME rxn, no gene assigned. pseudo-reaction part of the SLIMEr formalism (PR #112); units in mg/gDWh
- cardiolipin (1-16:1, 2-18:1, 3-16:1, 4-18:1) [mitochondrial membrane] => 1.40191 cardiolipin backbone [mitochondrial membrane] + 0.508826 C16:1 chain [cytoplasm] + 0.564934 C18:1 chain [cytoplasm]. cardiolipin (1-16:1, 2-18:1, 3-16:1, 4-18:1) [mitochondrial membrane] SLIME rxn, no gene assigned. pseudo-reaction part of the SLIMEr formalism (PR #112); units in mg/gDWh
- cardiolipin (1-18:1, 2-18:1, 3-16:0, 4-16:1) [mitochondrial membrane] => 1.40594 cardiolipin backbone [mitochondrial membrane] + 0.256429 C16:0 chain [cytoplasm] + 0.254413 C16:1 chain [cytoplasm] + 0.564934 C18:1 chain [cytoplasm]. cardiolipin (1-18:1, 2-18:1, 3-16:0, 4-16:1) [mitochondrial membrane] SLIME rxn, no gene assigned. pseudo-reaction part of the SLIMEr formalism (PR #112); units in mg/gDWh
- cardiolipin (1-18:1, 2-18:1, 3-16:1, 4-16:1) [mitochondrial membrane] => 1.40191 cardiolipin backbone [mitochondrial membrane] + 0.508826 C16:1 chain [cytoplasm] + 0.564934 C18:1 chain [cytoplasm]. cardiolipin (1-18:1, 2-18:1, 3-16:1, 4-16:1) [mitochondrial membrane] SLIME rxn, no gene assigned. pseudo-reaction part of the SLIMEr formalism (PR #112); units in mg/gDWh
- cardiolipin (1-18:1, 2-18:1, 3-18:0, 4-16:1) [mitochondrial membrane] => 1.434 cardiolipin backbone [mitochondrial membrane] + 0.254413 C16:1 chain [cytoplasm] + 0.284483 C18:0 chain [cytoplasm] + 0.564934 C18:1 chain [cytoplasm]. cardiolipin (1-18:1, 2-18:1, 3-18:0, 4-16:1) [mitochondrial membrane] SLIME rxn, no gene assigned. pseudo-reaction part of the SLIMEr formalism (PR #112); units in mg/gDWh
- cardiolipin (1-18:1, 2-18:1, 3-18:1, 4-16:1) [mitochondrial membrane] => 1.42997 cardiolipin backbone [mitochondrial membrane] + 0.254413 C16:1 chain [cytoplasm] + 0.8474 C18:1 chain [cytoplasm]. cardiolipin (1-18:1, 2-18:1, 3-18:1, 4-16:1) [mitochondrial membrane] SLIME rxn, no gene assigned. pseudo-reaction part of the SLIMEr formalism (PR #112); units in mg/gDWh
- cardiolipin (1-18:1, 2-18:1, 3-16:0, 4-18:1) [mitochondrial membrane] => 1.434 cardiolipin backbone [mitochondrial membrane] + 0.256429 C16:0 chain [cytoplasm] + 0.8474 C18:1 chain [cytoplasm]. cardiolipin (1-18:1, 2-18:1, 3-16:0, 4-18:1) [mitochondrial membrane] SLIME rxn, no gene assigned. pseudo-reaction part of the SLIMEr formalism (PR #112); units in mg/gDWh
- cardiolipin (1-18:1, 2-18:1, 3-16:1, 4-18:1) [mitochondrial membrane] => 1.42997 cardiolipin backbone [mitochondrial membrane] + 0.254413 C16:1 chain [cytoplasm] + 0.8474 C18:1 chain [cytoplasm]. cardiolipin (1-18:1, 2-18:1, 3-16:1, 4-18:1) [mitochondrial membrane] SLIME rxn, no gene assigned. pseudo-reaction part of the SLIMEr formalism (PR #112); units in mg/gDWh
- cardiolipin (1-16:0, 2-16:1, 3-18:1, 4-18:1) [mitochondrial membrane] => 1.40393 cardiolipin backbone [mitochondrial membrane] + 0.256429 C16:0 chain [cytoplasm] + 0.254413 C16:1 chain [cytoplasm] + 0.564934 C18:1 chain [cytoplasm]. cardiolipin (1-16:0, 2-16:1, 3-18:1, 4-18:1) [mitochondrial membrane] SLIME rxn, no gene assigned. pseudo-reaction part of the SLIMEr formalism (PR #112); units in mg/gDWh
- cardiolipin (1-16:1, 2-16:1, 3-18:1, 4-18:1) [mitochondrial membrane] => 1.40191 cardiolipin backbone [mitochondrial membrane] + 0.508826 C16:1 chain [cytoplasm] + 0.564934 C18:1 chain [cytoplasm]. cardiolipin (1-16:1, 2-16:1, 3-18:1, 4-18:1) [mitochondrial membrane] SLIME rxn, no gene assigned. pseudo-reaction part of the SLIMEr formalism (PR #112); units in mg/gDWh
- cardiolipin (1-18:0, 2-16:1, 3-18:1, 4-18:1) [mitochondrial membrane] => 1.43198 cardiolipin backbone [mitochondrial membrane] + 0.254413 C16:1 chain [cytoplasm] + 0.284483 C18:0 chain [cytoplasm] + 0.564934 C18:1 chain [cytoplasm]. cardiolipin (1-18:0, 2-16:1, 3-18:1, 4-18:1) [mitochondrial membrane] SLIME rxn, no gene assigned. pseudo-reaction part of the SLIMEr formalism (PR #112); units in mg/gDWh
- cardiolipin (1-18:1, 2-16:1, 3-18:1, 4-18:1) [mitochondrial membrane] => 1.42997 cardiolipin backbone [mitochondrial membrane] + 0.254413 C16:1 chain [cytoplasm] + 0.8474 C18:1 chain [cytoplasm]. cardiolipin (1-18:1, 2-16:1, 3-18:1, 4-18:1) [mitochondrial membrane] SLIME rxn, no gene assigned. pseudo-reaction part of the SLIMEr formalism (PR #112); units in mg/gDWh
- cardiolipin (1-16:0, 2-18:1, 3-18:1, 4-18:1) [mitochondrial membrane] => 1.43198 cardiolipin backbone [mitochondrial membrane] + 0.256429 C16:0 chain [cytoplasm] + 0.8474 C18:1 chain [cytoplasm]. cardiolipin (1-16:0, 2-18:1, 3-18:1, 4-18:1) [mitochondrial membrane] SLIME rxn, no gene assigned. pseudo-reaction part of the SLIMEr formalism (PR #112); units in mg/gDWh
- cardiolipin (1-16:1, 2-18:1, 3-18:1, 4-18:1) [mitochondrial membrane] => 1.42997 cardiolipin backbone [mitochondrial membrane] + 0.254413 C16:1 chain [cytoplasm] + 0.8474 C18:1 chain [cytoplasm]. cardiolipin (1-16:1, 2-18:1, 3-18:1, 4-18:1) [mitochondrial membrane] SLIME rxn, no gene assigned. pseudo-reaction part of the SLIMEr formalism (PR #112); units in mg/gDWh
- Cytochrome c <=> ferroheme b + Apocytochrome c in the mitochondrion. Cytochrome c apocytochrome-c-lyase (EC 4.4.1.17, 4.4.1.-), encoded by YAL039C or YKL087C. KEGG R02480; MetaNetX MNXR100594. added after new annotation (PR #142)
- H2O + ADP-D-ribose 1''-phosphate <=> phosphate + ADP-ribose in the cytoplasm. ADP-ribose 1''-phosphate phosphatase (EC 3.1.3.84) (EC 3.2.2.-) ([Protein ADP-ribosylglutamate] hydrolase), encoded by YBR022W. added after new annotation (PR #142)
- H2O + ADP-ribose <=> AMP + 2 H+ + D-ribofuranose 5-phosphate in the cytoplasm. ADP-ribose pyrophosphatase (EC 3.6.1.13) (ADP-ribose diphosphatase) (ADP-ribose phosphohydrolase) (Adenosine diphosphoribose pyrophosphatase) (ADPR-PPase), encoded by YBR111C. added after new annotation (PR #142)
- ADP-ribose [cytoplasm] <=> ADP-ribose [nucleus]. ADP-ribose transport, no gene assigned. added after Gapfilling (PR #185); MNXR95481
- ATP + CoA + Oxalate <=> AMP + diphosphate + Oxalyl-CoA in the peroxisome. oxalate:CoA ligase (AMP-forming) (EC 6.-.-.-), encoded by YBR222C. KEGG R01558; MetaNetX MNXR102232. added after new annotation (PR #142)
- cholesterol [endoplasmic reticulum] <=> cholesterol [endoplasmic reticulum membrane]. Probable ATP-dependent permease, encoded by YCR011C. added after new annotation (PR #142)
- NAD + 3-chlorobenzyl alcohol <=> H+ + NADH + 3-chlorobenzaldehyde in the cytoplasm. Putative aryl-alcohol dehydrogenase AAD3 (EC 1.1.1.-), encoded by YPL088W. added after new annotation (PR #142)
- NAD + 3-hydroxybenzyl alcohol <=> H+ + NADH + 3-hydroxybenzaldehyde in the cytoplasm. Putative aryl-alcohol dehydrogenase AAD3 (EC 1.1.1.-), encoded by YPL088W. added after new annotation (PR #142)
- NAD + 3-methylbenzyl alcohol <=> H+ + NADH + 3-methylbenzaldehyde in the cytoplasm. Putative aryl-alcohol dehydrogenase AAD3 (EC 1.1.1.-), encoded by YPL088W. KEGG R05347; MetaNetX MNXR94914. added after new annotation (PR #142)
- NAD + 4-isopropylbenzyl alcohol <=> H+ + NADH + p-cumic aldehyde in the cytoplasm. Putative aryl-alcohol dehydrogenase AAD3 (EC 1.1.1.-), encoded by YPL088W. added after new annotation (PR #142)
- NAD + 4-methylbenzyl alcohol <=> H+ + NADH + 4-methylbenzaldehyde in the cytoplasm. Putative aryl-alcohol dehydrogenase AAD3 (EC 1.1.1.-), encoded by YPL088W. added after new annotation (PR #142)
- NAD + benzyl alcohol <=> H+ + NADH + benzaldehyde in the cytoplasm. Benzyl alcohol:NAD+ oxidoreductase (EC 1.1.1.-), encoded by YPL088W. KEGG R01763; MetaNetX MNXR96362. added after new annotation (PR #142)
- 2 H+ + 2 superoxide <=> hydrogen peroxide + oxygen in the mitochondrion. superoxide:superoxide oxidoreductase (EC 1.15.1.1), encoded by YHR008C. KEGG R00275; MetaNetX MNXR104498. added after new annotation (PR #142)
- Zn(2+) [mitochondrion] <=> Zn(2+) [vacuole]. Zinc transporter YKE4, encoded by YMR243C. added after new annotation (PR #142)
- NADH + 2 Ferricytochrome b5 <=> H+ + NAD + 2 Ferrocytochrome b5 in the endoplasmic reticulum. NADH:ferricytochrome-b5 oxidoreductase (EC 1.6.2.2), encoded by YIL043C. KEGG R00100; MetaNetX MNXR106388. added after new annotation (PR #142)
- NADH + 2 Ferricytochrome b5 <=> H+ + NAD + 2 Ferrocytochrome b5 in the mitochondrion. NADH-cytochrome b5 reductase 1 (EC 1.6.2.2) (Microsomal cytochrome b reductase) (P35), encoded by YIL043C or YKL150W. KEGG R00100; MetaNetX MNXR106388. added after new annotation (PR #142)
- H2O + 4-nitrophenyl phosphate <=> H+ + phosphate + 4-nitrophenol in the cytoplasm. 4-nitrophenyl phosphate phosphohydrolase (EC 3.1.3.41), encoded by YDL236W. KEGG R03024; MetaNetX MNXR107896. added after new annotation (PR #142)
- ATP + alpha-D-Galactose => ADP + alpha-D-galactose 1-phosphate + H+ in the cytoplasm. ATP:alpha-D-galactose 1-phosphotransferase, encoded by YBR020W. KEGG R01092; MetaNetX MNXR99985. added after new annotation (PR #142)
- H2O + 3-hydroxy-2-methylpropanoyl-CoA <=> CoA + H+ + 3-hydroxy-2-methylpropanoate in the mitochondrion. 3-Hydroxy-2-methylpropanoyl-CoA hydrolase (EC 3.1.2.4), encoded by YDR036C. KEGG R03352; MetaNetX MNXR108112. added after new annotation (PR #142)
- ATP [cytoplasm] + H2O [cytoplasm] + sodium [cytoplasm] => ADP [cytoplasm] + H+ [cytoplasm] + phosphate [cytoplasm] + sodium [extracellular]. Sodium transport ATPase 5 (EC 3.6.3.7), encoded by YDR040C or YDR040C. added after new annotation (PR #142)
- ATP [cytoplasm] + H2O [cytoplasm] + sterols [extracellular] <=> ADP [cytoplasm] + H+ [cytoplasm] + phosphate [cytoplasm] + sterols [cytoplasm]. Broad-range acid phosphatase DET1 (EC 3.1.3.-) (Decreased ergosterol transport protein 1), encoded by YDR051C or YOL075C. added after new annotation (PR #142)